One subsystem of Umetamodel (rlr2931/effective-tribble), a genome-scale metabolic model of an organism or community that the file does not name: 8 reactions.
The model file names no subsystems; reactions are grouped by the subsystem or pathway that their identifiers have in BiGG, VMH, KEGG or MetaCyc, so a group may be only a fragment of its pathway.

- H2O + 3-Methyl-2-oxobutanoate + Acetyl-CoA → H+ + 2-Isopropylmalate + CoA in the cytosol. acetyl CoA 3 methyl 2 oxobutanoate C acetyltransferase thioester hydrolysing carboxymethyl forming (EC 2.3.3.13, 4.1.3.12), no gene assigned.
- 2-Isopropylmalate ⇌ H2O + 2-Isopropylmaleate in the cytosol. 2-Isopropylmalate hydro-lyase (EC 4.2.1.33), no gene assigned.
- 3-Isopropylmalate ⇌ H2O + 2-Isopropylmaleate in the cytosol. 3-Isopropylmalate hydro-lyase (EC 4.2.1.33), no gene assigned.
- 2-Aceto-2-hydroxybutanoate ⇌ (R)-3-Hydroxy-3-methyl-2-oxopentanoate in the cytosol. (S)-2-Aceto-2-hydroxybutanoate:NADP+ oxidoreductase (isomerizing) (EC 1.1.1.86, 5.4.99.3), no gene assigned.
- 2,3-Dihydroxy-3-methylvalerate + NADP ⇌ H+ + NADPH + (R)-3-Hydroxy-3-methyl-2-oxopentanoate in the cytosol. 2 3 Dihydroxy 3 methylpentanoate NADP plus oxidoreductase isomerizing (EC 1.1.1.86), no gene assigned.
- NAD + 3-Isopropylmalate ⇌ H+ + NADH + 2-isopropyl-3-oxosuccinate in the cytosol. 3-Isopropylmalate:NAD+ oxidoreductase (EC 1.1.1.85), no gene assigned.
- 2,3-Dihydroxy-3-methylvalerate → 3MOP + H2O in the cytosol. 2 3 Dihydroxy 3 methylpentanoate hydro lyase (EC 4.2.1.9), no gene assigned.
- 2,3-Dihydroxy-isovalerate + NADP ⇌ H+ + 2-Oxo-3-hydroxyisovalerate + NADPH in the cytosol. 2 3 Dihydroxy 3 methylbutanoate NADP plus oxidoreductase isomerizing (EC 1.1.1.86), no gene assigned.

Subsystem: Valine, leucine and isoleucine biosynthesis